AGORA2 Prevotella copri ERR1022397: Terpenoid backbone biosynthesis
Organism: Prevotella copri ERR1022397
12 reactions and 9 genes.
Reactions are grouped by the subsystem they have in other AGORA2 strains.

reaction | equation | compartment | EC | gene rule | PMID
DXPS: 1-deoxy-D-xylulose 5-phosphate synthase | Glyceraldehyde 3-phosphate + H+ + Pyruvate -> CO2 + 1-deoxy-D-xylulose 5-phosphate | cytoplasm | 4.1.3.37 | ERR1022397.contigs.RAST.CDS.1313 or ERR1022397.contigs.RAST.CDS.192 | -
DXPRIr: 1-deoxy-D-xylulose reductoisomerase, reversible | 1-deoxy-D-xylulose 5-phosphate + H+ + NADPH <-> 2-C-methyl-D-erythritol 4-phosphate + NADP+ | cytoplasm | 1.1.1.267 | ERR1022397.contigs.RAST.CDS.1567 | -
MEPCT: 2-C-methyl-D-erythritol 4-phosphate cytidylyltransferase | 2-C-methyl-D-erythritol 4-phosphate + CTP + H+ -> 4-(cytidine 5-diphospho)-2-C-methyl-D-erythritol + Diphosphate | cytoplasm | 2.7.7.60 | ERR1022397.contigs.RAST.CDS.1588 or ERR1022397.contigs.RAST.CDS.2000 | -
CDPMEK: 4-(cytidine 5-diphospho)-2-C-methyl-D-erythritol kinase | 4-(cytidine 5-diphospho)-2-C-methyl-D-erythritol + ATP -> 2-phospho-4-(cytidine 5-diphospho)-2-C-methyl-D-erythritol + ADP + H+ | cytoplasm | 2.7.1.148 | ERR1022397.contigs.RAST.CDS.1336 | -
MECDPS: 2-C-methyl-D-erythritol 2,4-cyclodiphosphate synthase | 2-phospho-4-(cytidine 5-diphospho)-2-C-methyl-D-erythritol -> 2-C-methyl-D-erythritol 2,4-cyclodiphosphate + CMP | cytoplasm | 4.6.1.12 | ERR1022397.contigs.RAST.CDS.2726 | -
MECDPDH2: 2C-methyl-D-erythritol 2,4 cyclodiphosphate dehydratase | 2-C-methyl-D-erythritol 2,4-cyclodiphosphate + NADH -> 1-hydroxy-2-methyl-2-(E)-butenyl 4-diphosphate + H2O + NAD+ | cytoplasm | 1.17.7.1 | ERR1022397.contigs.RAST.CDS.2159 | -
DMPPS: 1-hydroxy-2-methyl-2-(E)-butenyl 4-diphosphate reductase (dmpp) | 1-hydroxy-2-methyl-2-(E)-butenyl 4-diphosphate + H+ + NADH -> Dimethylallyl diphosphate + H2O + NAD+ | cytoplasm | 1.17.1.2 | ERR1022397.contigs.RAST.CDS.2289 | -
DMPPS2r: 4-hydroxy-3-methylbut-2-enyl diphosphate reductase (NADP), reversible | 1-hydroxy-2-methyl-2-(E)-butenyl 4-diphosphate + H+ + NADPH <-> Dimethylallyl diphosphate + H2O + NADP+ | cytoplasm | 1.17.1.2 | ERR1022397.contigs.RAST.CDS.2289 | -
IPDPS: 1-hydroxy-2-methyl-2-(E)-butenyl 4-diphosphate reductase (ipdp) | 1-hydroxy-2-methyl-2-(E)-butenyl 4-diphosphate + H+ + NADH -> H2O + Isopentenyl diphosphate + NAD+ | cytoplasm | 1.17.1.2 | ERR1022397.contigs.RAST.CDS.2289 | -
HETT: all-trans-Heptaprenyltransferase | all-trans-Heptaprenyl diphosphate + Isopentenyl diphosphate -> all-trans-Octaprenyl diphosphate + Diphosphate | cytoplasm | 2.5.1.90 | - | -
PREN: prenyl transferase | Farnesyl diphosphate + 4 Isopentenyl diphosphate -> all-trans-Heptaprenyl diphosphate + 4 Diphosphate | cytoplasm | 2.5.1.30 | - | -
IPDPS2: isopentenyl-diphosphateNAD(P)+ oxidoreductase | 1-hydroxy-2-methyl-2-(E)-butenyl 4-diphosphate + H+ + NADPH -> H2O + Isopentenyl diphosphate + NADP+ | cytoplasm | 1.17.1.2 | ERR1022397.contigs.RAST.CDS.2289 | -